The Consensus Genome-Scale Metabolic Model of Yeast (SysBioChalmers/overflow): Propanoate metabolism
Organism: an organism or community that the file does not name
23 reactions and 22 genes.

1. 4-aminobutyrate transaminase (r_0068), EC 2.6.1.19
   2-oxoglutarate + gamma-aminobutyrate => L-glutamate + succinic semialdehyde  (cytoplasm)
   Genes: COBRAProtein337 [UGA1]
   Evidence: PMID 10590462

2. acetyl-CoA synthetase (r_0112), EC 6.2.1.1
   acetate + ATP + CoA => acetyl-CoA + AMP + diphosphate  (cytoplasm)
   Genes: COBRAProtein13 [ACS1] or COBRAProtein605 [ACS2]
   Evidence: PMID 8910545

3. acetyl-CoA C-acetyltransferase (r_0103), EC 2.3.1.9
   2 acetyl-CoA => acetoacetyl-CoA + CoA  (cytoplasm)
   Genes: COBRAProtein843 [ERG10]

4. acetyl-CoA carboxylase, reaction (r_0109), EC 6.3.4.14
   acetyl-CoA + ATP + bicarbonate => ADP + H+ + malonyl-CoA + phosphate  (cytoplasm)
   Genes: COBRAProtein142 [BPL1] and COBRAProtein752 [ACC1]

5. acetyl-CoA synthetase (r_0113), EC 6.2.1.1
   acetate + ATP + CoA => acetyl-CoA + AMP + diphosphate  (mitochondrion)
   Genes: COBRAProtein13 [ACS1]

6. acetyl-CoA C-acetyltransferase (r_0104), EC 2.3.1.9
   2 acetyl-CoA => acetoacetyl-CoA + CoA  (mitochondrion)
   Genes: COBRAProtein843 [ERG10]

7. acetyl-Coa carboxylase (r_0108), EC 6.3.4.14, 6.4.1.2
   acetyl-CoA + ATP + bicarbonate => ADP + H+ + malonyl-CoA + phosphate  (mitochondrion)
   Genes: COBRAProtein692 [HFA1]
   Evidence: PMID 14761959

8. acetyl-CoA synthetase nuclear (r_0114), EC 6.2.1.1
   acetate + ATP + CoA => acetyl-CoA + AMP + diphosphate  (nucleus)
   Genes: COBRAProtein605 [ACS2]
   Evidence: PMID 16857587

9. aconitase (r_0117), EC 4.2.1.79
   2-methylcitrate <=> (2S,3R)-3-hydroxybutane-1,2,3-tricarboxylic acid  (mitochondrion)
   Genes: COBRAProtein882 [PDH1]
   Evidence: PMID 16332871

10. glycine cleavage system (r_0501), EC 1.4.4.2, 1.8.1.4, 2.1.2.10
   L-glycine + NAD + THF => 5,10-methylenetetrahydrofolate + ammonium + CO2 + NADH  (mitochondrion)
   Genes: COBRAProtein12 [GCV3] and COBRAProtein160 [GCV1] and COBRAProtein290 [LPD1] and COBRAProtein689 [GCV2]

11. itaconate-CoA ligase (ADP-forming) (r_0668), EC 6.2.1.5
   ATP + CoA + itaconate <=> ADP + itaconyl-CoA + phosphate  (mitochondrion)
   Genes: COBRAProtein372 [LSC2] and COBRAProtein805 [LSC1]
   Evidence: PMID 9874242

12. L-lactaldehyde:NADP+ 1-oxidoreductase (r_0688), EC 1.1.1.-, 1.1.1.21, 1.1.1.265, 1.1.1.283
   H+ + methylglyoxal + NADPH => (S)-lactaldehyde + NADP(+)  (cytoplasm)
   Genes: COBRAProtein416 [GRE3] or COBRAProtein784 [GRE2]
   Evidence: PMID 12722185

13. pyruvate dehydrogenase (r_0961), EC 1.2.4.1, 1.8.1.4, 2.3.1.12
   CoA + NAD + pyruvate => acetyl-CoA + CO2 + NADH  (mitochondrion)
   Genes: COBRAProtein83 [PDB1] and COBRAProtein285 [PDA1] and COBRAProtein290 [LPD1] and COBRAProtein364 [PDX1] and COBRAProtein722 [LAT1]
   Evidence: PMID 8433986

14. tetrahydrofolate aminomethyltransferase (r_1030), EC 1.4.4.2, 1.8.1.4, 2.1.2.10
   5,10-methenyl-THF + H2O => 5-formyltetrahydrofolic acid + H+  (mitochondrion)
   Genes: COBRAProtein12 [GCV3] and COBRAProtein160 [GCV1] and COBRAProtein290 [LPD1] and COBRAProtein689 [GCV2]

15. glycine-cleavage complex (lipoamide) (r_0504), EC 1.4.4.2, 1.8.1.4, 2.1.2.10
   H+ + L-glycine + lipoamide => CO2 + S(8)-aminomethyldihydrolipoamide  (mitochondrion)
   Genes: COBRAProtein12 [GCV3] and COBRAProtein160 [GCV1] and COBRAProtein290 [LPD1] and COBRAProtein689 [GCV2]

16. glycine-cleavage system (lipoamide) (r_0509), EC 1.4.4.2, 1.8.1.4, 2.1.2.10
   S(8)-aminomethyldihydrolipoamide + THF => 5,10-methylenetetrahydrofolate + ammonium + dihydrolipoamide  (mitochondrion)
   Genes: COBRAProtein12 [GCV3] and COBRAProtein160 [GCV1] and COBRAProtein290 [LPD1] and COBRAProtein689 [GCV2]

17. glycine-cleavage complex (lipoamide) (r_0505), EC 1.2.4.2, 1.4.4.2, 1.8.1.4, 2.1.2.10, 2.3.1.61
   dihydrolipoamide + NAD => H+ + lipoamide + NADH  (mitochondrion)
   Genes: (COBRAProtein12 [GCV3] and COBRAProtein160 [GCV1] and COBRAProtein290 [LPD1] and COBRAProtein689 [GCV2]) or (COBRAProtein176 [KGD2] and COBRAProtein290 [LPD1] and COBRAProtein446 [KGD1])

18. oxoglutarate dehydrogenase (lipoamide) (r_0832), EC 1.2.4.2, 1.8.1.4, 2.3.1.61
   2-oxoglutarate + H+ + lipoamide => CO2 + S(8)-succinyldihydrolipoamide  (mitochondrion)
   Genes: COBRAProtein176 [KGD2] and COBRAProtein290 [LPD1] and COBRAProtein446 [KGD1]
   Evidence: PMID 10224250

19. oxoglutarate dehydrogenase (dihydrolipoamide S-succinyltransferase) (r_0831), EC 1.2.4.2, 1.8.1.4, 2.3.1.61
   CoA + S(8)-succinyldihydrolipoamide => dihydrolipoamide + succinyl-CoA  (mitochondrion)
   Genes: COBRAProtein176 [KGD2] and COBRAProtein290 [LPD1] and COBRAProtein446 [KGD1]
   Evidence: PMID 2178788

20. succinate-CoA ligase (ADP-forming) (r_1022), EC 6.2.1.5
   ADP + phosphate + succinyl-CoA => ATP + CoA + succinate  (mitochondrion)
   Genes: COBRAProtein372 [LSC2] and COBRAProtein805 [LSC1]
   Evidence: PMID 9874242

21. glycine-cleavage complex (lipoylprotein) (r_0506), EC 1.4.4.2, 1.8.1.4, 2.1.2.10
   H+ + L-glycine + lipoylprotein => CO2 + S(8)-aminomethyldihydrolipoylprotein  (mitochondrion)
   Genes: COBRAProtein12 [GCV3] and COBRAProtein160 [GCV1] and COBRAProtein290 [LPD1] and COBRAProtein689 [GCV2]

22. glycine-cleavage complex (lipoylprotein) (r_0507), EC 1.4.4.2, 1.8.1.4, 2.1.2.10
   S(8)-aminomethyldihydrolipoylprotein + THF => 5,10-methylenetetrahydrofolate + ammonium + dihydrolipoylprotein  (mitochondrion)
   Genes: COBRAProtein12 [GCV3] and COBRAProtein160 [GCV1] and COBRAProtein290 [LPD1] and COBRAProtein689 [GCV2]

23. glycine-cleavage complex (lipoylprotein) (r_0508), EC 1.4.4.2, 1.8.1.4, 2.1.2.10
   dihydrolipoylprotein + NAD => H+ + lipoylprotein + NADH  (mitochondrion)
   Genes: COBRAProtein12 [GCV3] and COBRAProtein160 [GCV1] and COBRAProtein290 [LPD1] and COBRAProtein689 [GCV2]